Vitamin B6 metabolism in Enterococcus faecalis OG1X
Subsystem of AGORA2 Enterococcus faecalis OG1X, a genome-scale metabolic model of Enterococcus faecalis OG1X, version 2.01. It holds 7 reactions and 9 genes.

1. 4-Hydroxy-L-threonine synthase (4HTHRS), EC 4.2.3.1
   H2O + O-Phospho-4-hydroxy-L-threonine => 4-Hydroxy-L-threonine + phosphate  (cytosol)
   Genes: WP_002362683.1 or OG1X_RS06025
   MetaNetX MNXR239

2. 4-Hydroxy-L-threonine decarboxylase (HTHRDC)
   4-Hydroxy-L-threonine + H+ <=> 3-Aminopropane-1,2-diol + CO2  (cytosol)
   Genes: WP_002413445.1

3. Erythrose 4-phosphate dehydrogenase (E4PD), EC 1.2.1.72
   D-Erythrose 4-phosphate + H2O + NAD+ <=> 4-Phospho-D-erythronate + 2 H+ + NADH  (cytosol)
   Genes: 1027372.3.1555.peg
   MetaNetX MNXR1822

4. Erythronate 4-phosphate (4per) dehydrogenase (PERD), EC 1.1.1.290
   4-Phospho-D-erythronate + NAD+ <=> H+ + NADH + 2-Oxo-3-hydroxy-4-phosphobutanoate  (cytosol)
   Genes: 1027372.3.1507_4.peg
   MetaNetX MNXR4160

5. Pyridoxamine Kinase (PYDAMK), EC 2.7.1.35
   ATP + Pyridoxamine => ADP + H+ + Pyridoxamine 5-phosphate  (cytosol)
   Genes: WP_002359743.1 or OG1X_RS06020
   Rhea 25107; KEGG R02493; MetaNetX MNXR103357

6. Pyridoxal Kinase (PYDXK), EC 2.7.1.35
   ATP + Pyridoxal => ADP + H+ + Pyridoxal 5-phosphate  (cytosol)
   Genes: 1027372.3.1783_12.peg or 1027372.3.2412_12.peg
   Rhea 10227; KEGG R00174; MetaNetX MNXR103361

7. Pyridoxine Kinase (PYDXNK), EC 2.7.1.35
   ATP + Pyridoxine => ADP + H+ + Pyridoxine 5-phosphate  (cytosol)
   Genes: WP_002359743.1 or OG1X_RS06020
   Rhea 25111; KEGG R01909; MetaNetX MNXR103362